Pathway: Mismatch repair - Ralstonia pseudosolanacearum FQY_4
KEGG pathway rse03430
Organism: Ralstonia pseudosolanacearum FQY_4 (Prokaryotes > Bacteria > Betaproteobacteria > Ralstonia)
Genes are placed on KEGG's reference pathway by orthology. The organism may not use every step.
Class: Genetic Information Processing > Replication and repair

DNA mismatch repair (MMR) is a highly conserved biological pathway that plays a key role in maintaining genomic stability. MMR corrects DNA mismatches generated during DNA replication, thereby preventing mutations from becoming permanent in dividing cells. MMR also suppresses homologous recombination and was recently shown to play a role in DNA damage signaling. Defects in MMR are associated with genome-wide instability, predisposition to certain types of cancer including HNPCC, resistance to certain chemotherapeutic agents, and abnormalities in meiosis and sterility in mammalian systems. The Escherichia coli MMR pathway has been extensively studied and is well characterized. In E. coli, the mismatch-activated MutS-MutL-ATP complex licenses MutH to incise the nearest unmethylated GATC sequence. UvrD and an exonuclease generate a gap. This gap is filled by pol III and DNA ligase. The GATC sites are then methylated by Dam. Several human MMR proteins have been identified based on their homology to E. coli MMR proteins. These include human homologs of MutS and MutL. Although E. coli MutS and MutL proteins are homodimers, human MutS and MutL homologs are heterodimers. The role of hemimethylated dGATC sites as a signal for strand discrimination is not conserved from E. coli to human. Human MMR is presumed to be nick-directed in vivo, and is thought to discriminate daughter and template strands using a strand-specific nick.

## Genes
  mutS (F504_1178): DNA mismatch repair protein MutS [K03555]
  mutL (F504_2510): DNA mismatch repair protein MutL [K03572]
  F504_4772: ATP-dependent DNA helicase UvrD/PcrA-like protein [K03657; EC 5.6.2.4]
  F504_2196: ATP-dependent DNA helicase UvrD/PcrA [K03657; EC 5.6.2.4]
  F504_3147: Exodeoxyribonuclease I [K01141; EC 3.1.11.1]
  F504_2473: Exodeoxyribonuclease VII large subunit [K03601; EC 3.1.11.6]
  F504_2182: Exodeoxyribonuclease VII small subunit [K03602; EC 3.1.11.6]
  recJ (F504_1140): Single-stranded-DNA-specific exonuclease RecJ [K07462; EC 3.1.-.-]
  F504_445: Single-stranded DNA-binding protein [K03111]
  F504_2163: DNA polymerase III alpha subunit [K02337; EC 2.7.7.7]
  F504_3486: DNA polymerase III beta subunit [K02338; EC 2.7.7.7]
  F504_1218: DNA polymerase III subunits gamma and tau [K02343; EC 2.7.7.7]
  F504_2668: DNA polymerase III delta subunit [K02340; EC 2.7.7.7]
  F504_1605: DNA polymerase III delta prime subunit [K02341; EC 2.7.7.7]
  F504_1871: DNA polymerase III epsilon subunit [K02342; EC 2.7.7.7]
  F504_2372: DNA polymerase III chi subunit [K02339; EC 2.7.7.7]
  F504_1443: DNA ligase [K01972; EC 6.5.1.2]
